EMBL GEMs Halomonas pantelleriensis AAP: Glycine, serine and threonine metabolism
Organism: Halomonas pantelleriensis AAP
3 reactions and 4 genes.
The model file names no subsystems; reactions are grouped by the subsystem or pathway that their identifiers have in BiGG, VMH, KEGG or MetaCyc, so a group may be only a fragment of its pathway.

1. Betaine-aldehyde dehydrogenase (BETALDHx), EC 1.2.1.8
   Betaine aldehyde + H2O + NAD+ => Glycine betaine + 2 H+ + NADH  (cytosol)
   Genes: WP_089656436.1 or WP_089657075.1 or WP_089660645.1

2. Glycine-cleavage complex (GCCa), EC 1.4.4.2
   Glycine + H+ + Lipoylprotein => CO2 + S Aminomethyldihydrolipoylprotein  (cytosol)

3. SER AL (SER_AL), EC 4.3.1.19
   L-Serine => H+ + Pyruvate + Ammonia  (cytosol)
   Genes: WP_089658040.1

Genes: WP_089656436.1, WP_089657075.1, WP_089660645.1, WP_089658040.1